Path2Models BMID000000142285: Glycine, serine and threonine metabolism
Organism: Sinorhizobium fredii USDA 257
44 reactions and 56 genes.
The model assigns no subsystems; reactions are grouped by the KEGG pathway of their KEGG reaction, so a group may be only a fragment of its pathway. Arrows are two-way because the pipeline did not curate directions.

1. Ectoine hydro-lyase, EC 4.2.1.108
   H2O + ectoine zwitterion <-> N(4)-acetyl-L-2,4-diaminobutyric acid zwitterion  (intracellular)
   Genes: USDA257_c58450

2. L-serine hydro-lyase (adding homocysteine; L-cystathionine-forming), EC 4.2.1.22
   H2O + L-cystathionine dizwitterion <-> homocysteine zwitterion + L-serine  (intracellular)
   Genes: USDA257_c24040 or USDA257_p02710

3. Trimethylaminoacetate:L-homosysteine S-methyltransferase, EC 2.1.1.5
   homocysteine zwitterion + betaine <-> N,N-dimethylglycine zwitterion + L-methionine zwitterion  (intracellular)
   Genes: USDA257_c42440 or USDA257_c42610 or USDA257_c54630

4. N,N-dimethylglycine:electron-transfer flavoprotein oxidoreductase (demethylating), EC 1.5.8.4
   H2O + Electron-transferring flavoprotein + N,N-dimethylglycine zwitterion <-> a reduced electron-transfer flavoprotein + sarcosine + formaldehyde  (intracellular)
   Genes: USDA257_c45740

5. sarcosine:electron-transfer flavoprotein oxidoreductase (demethylating), EC 1.5.8.3
   H2O + Electron-transferring flavoprotein + sarcosine <-> a reduced electron-transfer flavoprotein + glycine + formaldehyde  (intracellular)
   Genes: USDA257_c53190 or USDA257_c53200 or USDA257_c53210 or USDA257_c53220

6. sarcosine:oxygen oxidoreductase (demethylating), EC 1.5.3.1
   H2O + sarcosine + dioxygen <-> hydrogen peroxide + glycine + formaldehyde  (intracellular)
   Genes: USDA257_c53190 or USDA257_c53200 or USDA257_c53210 or USDA257_c53220

7. L-Serine:glyoxylate aminotransferase, EC 2.6.1.45
   L-serine + glyoxylate <-> glycine + 3-hydroxypyruvate  (intracellular)
   Genes: USDA257_c17720 or USDA257_c20700 or USDA257_c22040 or USDA257_c09310

8. L-Allothreonine acetaldehyde-lyase, EC 4.1.2.48, 4.1.2.49, 4.1.2.5
   glycine + acetaldehyde <-> L-allothreonine zwitterion  (intracellular)
   Genes: USDA257_c52830

9. 5,10-Methylenetetrahydrofolate:glycine hydroxymethyltransferase, EC 2.1.2.1
   (6R)-5,10-methylenetetrahydrofolate + H2O + glycine <-> L-serine + (6S)-5,6,7,8-tetrahydrofolate  (intracellular)
   Genes: USDA257_c09310

10. L-Serine:pyruvate aminotransferase, EC 2.6.1.51
   pyruvate + L-serine <-> L-alanine zwitterion + 3-hydroxypyruvate  (intracellular)
   Genes: USDA257_c17720 or USDA257_c20700 or USDA257_c22040

11. D-Glycerate:NAD+ 2-oxidoreductase, EC 1.1.1.26, 1.1.1.29, 1.1.1.79, 1.1.1.81
   H(+) + NADH(2-) + 3-hydroxypyruvate <-> D-glycerate + NAD(+)  (intracellular)
   Genes: USDA257_c15080 or USDA257_c30050 or USDA257_c58080 or USDA257_c59790

12. D-Glycerate:NADP+ 2-oxidoreductase, EC 1.1.1.79, 1.1.1.81, 1.1.1.92
   H(+) + 3-hydroxypyruvate + NADPH <-> D-glycerate + NADP(+)  (intracellular)
   Genes: USDA257_c15080 or USDA257_c30050 or USDA257_c58080 or USDA257_c59790

13. L-Aspartate-4-semialdehyde:NADP+ oxidoreductase (phosphorylating), EC 1.2.1.11
   H(+) + 4-phosphonato-L-aspartic acid(2-) + NADPH <-> L-aspartate 4-semialdehyde + NADP(+) + phosphate  (intracellular)
   Genes: USDA257_c58300

14. L-Homoserine:NAD+ oxidoreductase, EC 1.1.1.3
   H(+) + NADH(2-) + L-aspartate 4-semialdehyde <-> L-homoserine zwitterion + NAD(+)  (intracellular)
   Genes: USDA257_c35960

15. ATP:L-homoserine O-phosphotransferase, EC 2.7.1.39
   H(+) + O-phosphonato-L-homoserine(2-) + ADP <-> ATP + L-homoserine zwitterion  (intracellular)
   Genes: USDA257_c06320

16. L-homoserine:NADP+ oxidoreductase, EC 1.1.1.3
   H(+) + L-aspartate 4-semialdehyde + NADPH <-> L-homoserine zwitterion + NADP(+)  (intracellular)
   Genes: USDA257_c35960

17. R08558, EC 1.1.1.-, 1.1.1.1
   H(+) + betaine aldehyde + NADPH <-> NADP(+) + choline  (intracellular)
   Genes: USDA257_c06730

18. choline:acceptor 1-oxidoreductase, EC 1.1.99.1
   choline + an oxidized electron acceptor <-> AH2 + betaine aldehyde  (intracellular)
   Genes: USDA257_c06730

19. R08557, EC 1.1.1.-, 1.1.1.1, 1.1.99.1
   H(+) + NADH(2-) + betaine aldehyde <-> NAD(+) + choline  (intracellular)
   Genes: USDA257_c06730

20. 3-Phospho-D-glycerate:NAD+ 2-oxidoreductase, EC 1.1.1.95
   H(+) + NADH(2-) + 3-phospho-hydroxypyruvate <-> 3-phospho-D-glycerate + NAD(+)  (intracellular)
   Genes: USDA257_c12960 or USDA257_c17210 or USDA257_c51900

21. 2-Phospho-D-glycerate 2,3-phosphomutase, EC 5.4.2.1, 5.4.2.4
   3-phospho-D-glycerate <-> 2-phospho-D-glycerate  (intracellular)
   Genes: USDA257_c06140 or USDA257_c21130 or USDA257_c59890

22. L-threonine:NAD+ oxidoreductase, EC 1.1.1.103
   2 H(+) + NADH(2-) + L-2-amino-3-oxobutanoate <-> L-threonine zwitterion + NAD(+)  (intracellular)
   Genes: USDA257_c46420

23. dihydrolipoylprotein:NAD+ oxidoreductase, EC 1.8.1.4
   H(+) + NADH(2-) + lipoylprotein <-> dihydrolipoylprotein + NAD(+)  (intracellular)
   Genes: USDA257_c31420 or USDA257_c34860 or USDA257_c54080 or USDA257_c55720

24. S-aminomethyldihydrolipoylprotein:(6S)-tetrahydrofolate aminomethyltransferase (ammonia-forming), EC 2.1.2.10
   NH4(+) + dihydrolipoylprotein + (6R)-5,10-methylenetetrahydrofolate <-> (6S)-5,6,7,8-tetrahydrofolate + S(8)-aminomethyldihydrolipoylprotein  (intracellular)
   Genes: USDA257_c09310

25. glycine:lipoylprotein oxidoreductase (decarboxylating and acceptor-aminomethylating), EC 1.4.4.2
   CO(2) + S(8)-aminomethyldihydrolipoylprotein <-> glycine + lipoylprotein  (intracellular)
   Genes: USDA257_c38070

26. L-threonine acetaldehyde-lyase (glycine-forming), EC 4.1.2.48, 4.1.2.5
   glycine + acetaldehyde <-> L-threonine zwitterion  (intracellular)
   Genes: USDA257_c52830

27. L-threonine ammonia-lyase (2-oxobutanoate-forming), EC 4.3.1.19
   NH4(+) + 2-oxobutanoate <-> L-threonine zwitterion  (intracellular)
   Genes: USDA257_c02170 or USDA257_c17710 or USDA257_c17870 or USDA257_c31370 or USDA257_c37030

28. O-phospho-L-homoserine phosphate-lyase (adding water;L-threonine-forming), EC 4.2.3.1, 4.2.99.2
   O-phosphonato-L-homoserine(2-) + H2O <-> L-threonine zwitterion + phosphate  (intracellular)
   Genes: USDA257_c06400

29. Acetyl-CoA:glycine C-acetyltransferase, EC 2.3.1.29, 2.3.1.37
   H(+) + CoA + L-2-amino-3-oxobutanoate <-> acetyl-CoA(4-) + glycine  (intracellular)
   Genes: USDA257_c46430

30. succinyl-CoA:glycine C-succinyltransferase (decarboxylating), EC 2.3.1.37
   H(+) + glycine + succinyl-CoA(5-) <-> CoA + CO(2) + 5-aminolevulinate  (intracellular)
   Genes: USDA257_c55130 or USDA257_c56620

31. Glycine:2-oxoglutarate aminotransferase, EC 2.6.1.4, 2.6.1.44
   2-oxoglutarate + glycine <-> glyoxylate + L-glutamate  (intracellular)
   Genes: USDA257_c17720 or USDA257_c20700 or USDA257_c22040

32. 3-Phosphoserine:2-oxoglutarate aminotransferase, EC 2.6.1.52
   2-oxoglutarate + O-phospho-L-serine <-> 3-phospho-hydroxypyruvate + L-glutamate  (intracellular)
   Genes: USDA257_c51910

33. L-2,4-diaminobutyrate:2-oxoglutarate 4-aminotransferase, EC 2.6.1.-, 2.6.1.76
   2-oxoglutarate + L-2,4-diazaniumylbutyrate <-> L-aspartate 4-semialdehyde + L-glutamate  (intracellular)
   Genes: USDA257_c31270

34. L-Aspartate-4-semialdehyde:NAD+ oxidoreductase, EC 1.2.1.-
   H2O + L-aspartate 4-semialdehyde + NAD(+) <-> H(+) + H(+) + NADH(2-) + L-aspartate(1-)  (intracellular)
   Genes: USDA257_c31280

35. ATP:L-aspartate 4-phosphotransferase, EC 2.7.2.4
   ATP + L-aspartate(1-) <-> 4-phosphonato-L-aspartic acid(2-) + ADP  (intracellular)
   Genes: USDA257_c50200

36. Glycine:ferricytochrome-c oxidoreductase (deaminating), EC 1.4.2.1
   H2O + 2 ferricytochrome c + glycine <-> 2 H(+) + NH4(+) + 2 ferrocytochrome c + glyoxylate  (intracellular)
   Genes: USDA257_c17720 or USDA257_c20700 or USDA257_c22040

37. glycine:oxygen oxidoreductase (deaminating), EC 1.4.3.19, 1.4.3.3
   H2O + glycine + dioxygen <-> NH4(+) + hydrogen peroxide + glyoxylate  (intracellular)
   Genes: USDA257_c17720 or USDA257_c20700 or USDA257_c22040

38. L-serine ammonia-lyase, EC 4.2.1.13, 4.3.1.15, 4.3.1.17, 4.3.1.19
   NH4(+) + pyruvate <-> L-serine  (intracellular)
   Genes: USDA257_c34430 or USDA257_c02170 or USDA257_c17710 or USDA257_c17870 or USDA257_c31370 or USDA257_c37030

39. O-phospho-L-serine phosphohydrolase, EC 3.1.3.2, 3.1.3.26, 3.1.3.3, 3.1.3.8
   H2O + O-phospho-L-serine <-> L-serine + phosphate  (intracellular)
   Genes: USDA257_c44380

40. CDP-diacylglycerol:L-serine 3-phosphatidyltransferase, EC 2.7.8.8
   H(+) + CMP + 3-sn-phosphatidyl-L-serine <-> a CDP-diacylglycerol + L-serine  (intracellular)
   Genes: USDA257_c08470

41. L-serine hydro-lyase [adding 1-C-(indol-3-yl)glycerol 3-phosphate; L-tryptophan and glyceraldehyde-3-phosphate-forming], EC 4.2.1.20
   H2O + D-glyceraldehyde 3-phosphate + L-tryptophan zwitterion <-> L-serine + (1S,2R)-1-C-(indol-3-yl)glycerol 3-phosphate(2-)  (intracellular)
   Genes: USDA257_c58900 or USDA257_c58910

42. L-serine hydro-lyase (adding hydrogen sulfide, L-cysteine-forming), EC 4.2.1.22, 4.4.1.1
   H2O + L-cysteine zwitterion <-> H(+) + L-serine + hydrogen sulfide  (intracellular)
   Genes: USDA257_c24040 or USDA257_p02710

43. R09800, EC 4.2.1.108
   H2O + ectoine zwitterion <-> N-alpha-Acetyl-L-2,4-diaminobutyrate  (intracellular)
   Genes: USDA257_c31390

44. N2-acetyl-L-2,4-diaminobutanoate amidohydrolase, EC 3.5.1.-
   H2O + N-alpha-Acetyl-L-2,4-diaminobutyrate <-> acetate + L-2,4-diazaniumylbutyrate  (intracellular)
   Genes: USDA257_c31400